One subsystem of E. coli iJR904 (bioasp/meneco-pp), a genome-scale metabolic model of an organism or community that the file does not name: 9 reactions.
The model file names no subsystems; reactions are grouped by the subsystem or pathway that their identifiers have in BiGG, VMH, KEGG or MetaCyc, so a group may be only a fragment of its pathway.

1. Alanine racemase, EC 5.1.1.1
   ala-L ⇌ ala-D  (cytosol)

2. D-Amino acid dehydrogenase, EC 1.4.99.1
   ala-D + FAD + H2O → Pyruvate + FADH2 + Ammonium  (cytosol)

3. L-alanine transaminase, EC 2.6.1.2
   2-Oxoglutarate + ala-L ⇌ Pyruvate + glu-L  (cytosol)

4. Aspartate transaminase, EC 2.6.1.1
   2-Oxoglutarate + asp-L ⇌ glu-L + Oxaloacetate  (cytosol)

5. L-asparaginase, EC 3.5.1.1, 3.5.1.38, 3.5.5.4
   asn-L + H2O → asp-L + Ammonium  (periplasm)

6. L-asparaginase, EC 3.5.1.1, 3.5.1.38, 3.5.5.4
   asn-L + H2O → asp-L + Ammonium  (cytosol)

7. Asparagine synthase (glutamine-hydrolysing), EC 6.3.5.4
   asp-L + ATP C10H12N5O13P3 + gln-L + H2O → H+ + glu-L + Diphosphate + asn-L + AMP C10H12N5O7P  (cytosol)

8. Asparagine synthetase, EC 6.3.1.1, 6.3.5.4
   asp-L + ATP C10H12N5O13P3 + Ammonium → H+ + Diphosphate + asn-L + AMP C10H12N5O7P  (cytosol)

9. L-aspartase, EC 4.3.1.1
   asp-L → Ammonium + Fumarate  (cytosol)

Subsystem: Alanine and Aspartate Metabolism